KBase model GCF_000014805.1: Thiamine metabolism
Organism: Aeromonas hydrophila subsp. hydrophila ATCC 7966
6 reactions and 4 genes.
The model file names no subsystems; reactions are grouped by the subsystem or pathway that their identifiers have in BiGG, VMH, KEGG or MetaCyc, so a group may be only a fragment of its pathway.

1. ATP:4-amino-5-hydroxymethyl-2-methylpyrimidine 5-phosphotransferase (rxn02484_c0), EC 2.7.1.49
   ATP + Toxopyrimidine ⇌ ADP + H+ + 4-Amino-5-phosphomethyl-2-methylpyrimidine  (cytosol)
   Genes: thiE [AHA_0440]

2. ATP:4-amino-2-methyl-5-phosphomethylpyrimidine phosphotransferase (rxn03108_c0), EC 2.7.4.7
   ATP + H+ + 4-Amino-5-phosphomethyl-2-methylpyrimidine ⇌ ADP + 4-Amino-2-methyl-5-diphosphomethylpyrimidine  (cytosol)
   Genes: thiE [AHA_0440]

3. 2-methyl-4-amino-5-hydroxymethylpyrimidine-diphosphate:4-methyl-5-(2-phosphoethyl)-thiazole 2-methyl-4-aminopyridine-5-methenyltransferase (rxn02305_c0), EC 2.5.1.3
   4-Methyl-5--2-phosphoethyl-thiazole + 4-Amino-2-methyl-5-diphosphomethylpyrimidine ⇌ PPi + Thiamine phosphate  (cytosol)
   Genes: thiE [AHA_0440]

4. ATP:thiamin-phosphate phosphotransferase (rxn00438_c0), EC 2.7.4.16
   ATP + H+ + Thiamine phosphate ⇌ ADP + TPP  (cytosol)
   Genes: thiL [AHA_3327]

5. ATP:thiamine phosphotransferase (rxn01538_c0), EC 2.7.1.89
   ATP + Thiamin ⇌ ADP + H+ + Thiamine phosphate  (cytosol)
   Genes: AHA_RS13115 [AHA_2595]

6. 1-Deoxy-D-xylulose-5-phosphate pyruvate-lyase (carboxylating) (rxn03909_c0), EC 2.2.1.7
   Pyruvate + H+ + Glyceraldehyde3-phosphate → CO2 + 1-deoxy-D-xylulose5-phosphate  (cytosol)
   Genes: dxs [AHA_3321]

Genes: thiE, dxs, thiL, AHA_RS13115